AAA028E20_SEED_model (celawson87/reverseEcology): Nicotinate and nicotinamide metabolism
Organism: an organism or community that the file does not name
3 reactions and 4 genes.
The model file names no subsystems; reactions are grouped by the subsystem or pathway that their identifiers have in BiGG, VMH, KEGG or MetaCyc, so a group may be only a fragment of its pathway.

reaction | equation | compartment | EC | gene rule | PMID
rxn02400_c0: Nicotinate D-ribonucleotide phosphohydrolase | H2O + Nicotinate ribonucleotide -> Nicotinate D-ribonucleoside + H+ + Phosphate | cytosol_0 | 3.1.3.5 | kb|g.261690.CDS.740 | -
rxn01670_c0: Nicotinamide ribonucleotide phosphohydrolase | Nicotinamide ribonucleotide + H2O -> H+ + Phosphate + N-Ribosylnicotinamide | cytosol_0 | 3.1.3.5 | kb|g.261690.CDS.740 | -
rxn00083_c0: NADPH:NAD+ oxidoreductase (B-specific) | NAD + NADPH <-> NADP + NADH | cytosol_0 | 1.6.1.2 | (kb|g.261690.CDS.155 or kb|g.261690.CDS.154) or kb|g.261690.CDS.156 | -

Genes: kb|g.261690.CDS.740, kb|g.261690.CDS.155, kb|g.261690.CDS.154, kb|g.261690.CDS.156